One subsystem of lane121s003995_shovill (franciscozorrilla/soil_auxo), a genome-scale metabolic model of an organism or community that the file does not name: 7 reactions and 5 genes.
The model file names no subsystems; reactions are grouped by the subsystem or pathway that their identifiers have in BiGG, VMH, KEGG or MetaCyc, so a group may be only a fragment of its pathway.

1. Benzoate 1,2-dioxygenase, EC 1.14.12.10
   Benzoate + H+ + NADH + O2 => Cis-1,2-Dihydroxycyclohexa-3,5-diene-1-carboxylate + NAD+  (cytosol)
   Genes: contig00001_728

2. 1,2-dihydrodihydroxybenzoate dehydrogenase, EC 1.3.1.25
   Cis-1,2-Dihydroxycyclohexa-3,5-diene-1-carboxylate + NAD+ => Catechol + CO2 + NADH  (cytosol)

3. Catechol 1,2-dioxygenase;, EC 1.13.11.1
   Catechol + O2 => Cis,cis-Muconate + 2 H+  (cytosol)

4. Muconate cycloisomerase, EC 5.5.1.1
   Cis,cis-Muconate + H+ <=> Mucolactone  (cytosol)
   Genes: contig00003_200

5. Mucolactone isomerase, EC 5.3.3.4
   Mucolactone <=> 5-Oxo-4,5-dihydrofuran-2-acetate  (cytosol)

6. 3-oxoadipate enol-lactone hydrolase, EC 3.1.1.24
   5-Oxo-4,5-dihydrofuran-2-acetate + H2O => 3-Oxoadipate + H+  (cytosol)
   Genes: contig00001_37

7. 3-oxoadipate CoA-transferase, EC 2.8.3.6
   3-Oxoadipate + Succinyl-CoA => 3-Oxoadipyl-CoA + Succinate  (cytosol)
   Genes: contig00003_114 and contig00003_115

Subsystem: Aromatic Compounds Degradation, B Ketoadipate pathway